Phenylalanine, tyrosine and tryptophan biosynthesis - Alcanivorax sp. NBRC 101098
KEGG pathway aln00400
Organism: Alcanivorax sp. NBRC 101098 (Prokaryotes > Bacteria > other Gammaproteobacteria > Alcanivorax)
Projected from a reference pathway through KEGG orthologs, so not all of it need apply to this organism.
Class: Metabolism > Amino acid metabolism

## Shikimate pathway, phosphoenolpyruvate + erythrose-4P => chorismate (module M00022, complete in this genome)
(1) Phosphoenolpyruvate + D-Erythrose 4-phosphate => 2-Dehydro-3-deoxy-D-arabino-heptonate 7-phosphate. Phosphoenolpyruvate + D-Erythrose 4-phosphate + H2O <=> 2-Dehydro-3-deoxy-D-arabino-heptonate 7-phosphate + Orthophosphate (R01826, EC 2.5.1.54). Catalysed by 3-deoxy-7-phosphoheptulonate synthase: AS19_10150, AS19_11580.
(2) 2-Dehydro-3-deoxy-D-arabino-heptonate 7-phosphate => 3-Dehydroquinate. 2-Dehydro-3-deoxy-D-arabino-heptonate 7-phosphate <=> 3-Dehydroquinate + Orthophosphate (R03083, EC 4.2.3.4). Catalysed by 3-dehydroquinate synthase: AS19_22860.
(3) 3-Dehydroquinate <=> 3-Dehydroshikimate. 3-Dehydroquinate <=> 3-Dehydroshikimate + H2O (R03084, EC 4.2.1.10). Catalysed by 3-dehydroquinate dehydratase II: AS19_20720.
(4) 3-Dehydroshikimate <=> Shikimate. Shikimate + NADP+ <=> 3-Dehydroshikimate + NADPH + H+ (R02413, EC 1.1.1.25). Catalysed by shikimate dehydrogenase: AS19_01400.
(5) Shikimate => Shikimate 3-phosphate. ATP + Shikimate <=> ADP + Shikimate 3-phosphate (R02412, EC 2.7.1.71). Catalysed by shikimate kinase: AS19_22870.
(6) Shikimate 3-phosphate <=> 5-O-(1-Carboxyvinyl)-3-phosphoshikimate. Phosphoenolpyruvate + Shikimate 3-phosphate <=> Orthophosphate + 5-O-(1-Carboxyvinyl)-3-phosphoshikimate (R03460, EC 2.5.1.19). Catalysed by cyclohexadieny/prephenate dehydrogenase / 3-phosphoshikimate 1-carboxyvinyltransferase: AS19_18020.
(7) 5-O-(1-Carboxyvinyl)-3-phosphoshikimate => Chorismate. 5-O-(1-Carboxyvinyl)-3-phosphoshikimate <=> Chorismate + Orthophosphate (R01714, EC 4.2.3.5). Catalysed by chorismate synthase: AS19_15220.

## Tryptophan biosynthesis, chorismate => tryptophan (module M00023, complete in this genome)
(1) Chorismate => Anthranilate. Chorismate + Ammonia <=> Anthranilate + Pyruvate + H2O (R00985, EC 4.1.3.27). Catalysed by anthranilate synthase component I: AS19_20910; anthranilate synthase component II: AS19_20900. Alternatively: Chorismate + L-Glutamine <=> Anthranilate + Pyruvate + L-Glutamate (R00986, EC 4.1.3.27). Catalysed by anthranilate synthase component I: AS19_20910; anthranilate synthase component II: AS19_20900.
(2) Anthranilate <=> N-(5-Phospho-D-ribosyl)anthranilate. N-(5-Phospho-D-ribosyl)anthranilate + Diphosphate <=> Anthranilate + 5-Phospho-alpha-D-ribose 1-diphosphate (R01073, EC 2.4.2.18). Catalysed by anthranilate phosphoribosyltransferase: AS19_20890.
(3) N-(5-Phospho-D-ribosyl)anthranilate <=> 1-(2-Carboxyphenylamino)-1-deoxy-D-ribulose 5-phosphate (R03509, EC 5.3.1.24). Catalysed by phosphoribosylanthranilate isomerase: AS19_15110.
(4) 1-(2-Carboxyphenylamino)-1-deoxy-D-ribulose 5-phosphate <=> Indoleglycerol phosphate. 1-(2-Carboxyphenylamino)-1-deoxy-D-ribulose 5-phosphate <=> Indoleglycerol phosphate + CO2 + H2O (R03508, EC 4.1.1.48). Catalysed by indole-3-glycerol phosphate synthase: AS19_20880.
(5) Indoleglycerol phosphate <=> L-Tryptophan. L-Serine + Indoleglycerol phosphate <=> L-Tryptophan + D-Glyceraldehyde 3-phosphate + H2O (R02722, EC 4.2.1.20). Catalysed by tryptophan synthase alpha chain: AS19_15090; tryptophan synthase beta chain: AS19_15100.

## Tyrosine biosynthesis, chorismate => arogenate => tyrosine (module M00040, partly present)
(1) Chorismate <=> Prephenate (R01715, EC 5.4.99.5). Catalysed by chorismate mutase / prephenate dehydratase: AS19_18040.
(2) Prephenate => L-Arogenate. Reaction R01731. No gene is listed for this step.
(3) L-Arogenate => L-Tyrosine. L-Arogenate + NAD+ <=> L-Tyrosine + CO2 + NADH + H+ (R00732, EC 1.3.1.43). Catalysed by cyclohexadieny/prephenate dehydrogenase / 3-phosphoshikimate 1-carboxyvinyltransferase: AS19_18020.

## Further reactions
- Prephenate => Phenylpyruvate. Prephenate <=> Phenylpyruvate + H2O + CO2 (R01373, EC 4.2.1.51). Catalysed by chorismate mutase / prephenate dehydratase: AS19_18040.
- Phenylpyruvate <=> L-Phenylalanine. L-Phenylalanine + 2-Oxoglutarate <=> Phenylpyruvate + L-Glutamate (R00694, EC 2.6.1.1, 2.6.1.9). Catalysed by aspartate aminotransferase: AS19_10060; histidinol-phosphate aminotransferase: AS19_05800, AS19_18030.
- Prephenate <=> 3-(4-Hydroxyphenyl)pyruvate. Prephenate + NAD+ <=> 3-(4-Hydroxyphenyl)pyruvate + CO2 + NADH + H+ (R01728, EC 1.3.1.12). Catalysed by cyclohexadieny/prephenate dehydrogenase / 3-phosphoshikimate 1-carboxyvinyltransferase: AS19_18020.
- 3-(4-Hydroxyphenyl)pyruvate <=> L-Tyrosine. L-Tyrosine + 2-Oxoglutarate <=> 3-(4-Hydroxyphenyl)pyruvate + L-Glutamate (R00734, EC 2.6.1.1, 2.6.1.9). Catalysed by aspartate aminotransferase: AS19_10060; histidinol-phosphate aminotransferase: AS19_05800, AS19_18030.
- L-Arogenate => L-Phenylalanine. L-Arogenate <=> L-Phenylalanine + H2O + CO2 (R00691, EC 4.2.1.51). Catalysed by chorismate mutase / prephenate dehydratase: AS19_18040.
- Indoleglycerol phosphate <=> Indole. Indoleglycerol phosphate <=> Indole + D-Glyceraldehyde 3-phosphate (R02340, EC 4.2.1.20). Catalysed by tryptophan synthase alpha chain: AS19_15090; tryptophan synthase beta chain: AS19_15100.
- Indole => L-Tryptophan. L-Serine + Indole <=> L-Tryptophan + H2O (R00674, EC 4.2.1.20). Catalysed by tryptophan synthase alpha chain: AS19_15090; tryptophan synthase beta chain: AS19_15100.

## Modules complete in this genome
- Shikimate pathway, phosphoenolpyruvate + erythrose-4P => chorismate (M00022)
- Tryptophan biosynthesis, chorismate => tryptophan (M00023)
